Transport, Outer Membrane Porin in Escherichia coli BL21(DE3) (genome 469008.91) (part 2 of 2)
Subsystem of BiGGr 469008_91, a genome-scale metabolic model of Escherichia coli BL21(DE3) (genome 469008.91). It holds 268 reactions and 9 genes.
The model file names no subsystems; reactions are grouped by the subsystem or pathway that their identifiers have in BiGG, VMH, KEGG or MetaCyc, so a group may be only a fragment of its pathway.

reaction | equation | compartment | EC | gene rule | PMID
CITtex: citrate transport via diffusion (extracellular to periplasm) | citrate(3-) [extracellular space] <=> citrate(3-) [periplasm] | several | - | EBJEKACP_00247 or EBJEKACP_00962 or EBJEKACP_01384 or EBJEKACP_02147 | -
ACGAtex: N-Acetyl-D-glucosamine transport via diffusion (extracellular to periplasm) | N-acetyl-D-glucosamine [extracellular space] <=> N-acetyl-D-glucosamine [periplasm] | several | - | EBJEKACP_00247 or EBJEKACP_00962 or EBJEKACP_01384 or EBJEKACP_02147 | -
METtex: L-methionine transport via diffusion (extracellular to periplasm) | L-methionine [extracellular space] <=> L-methionine [periplasm] | several | - | EBJEKACP_00247 or EBJEKACP_00962 or EBJEKACP_01384 or EBJEKACP_02147 | -
MNLtex: mannitol transport via diffusion (extracellular to periplasm) | D-mannitol [extracellular space] <=> D-mannitol [periplasm] | several | - | EBJEKACP_01384 or EBJEKACP_02147 or EBJEKACP_00247 or EBJEKACP_00962 | -
G6Ptex: glucose 6-phosphate transport via diffusion (extracellular to periplasm) | D-glucopyranose 6-phosphate(2-) [extracellular space] <=> D-glucopyranose 6-phosphate(2-) [periplasm] | several | - | EBJEKACP_00247 or EBJEKACP_00962 or EBJEKACP_01384 or EBJEKACP_02147 | -
NAtex: sodium transport via diffusion (extracellular to periplasm) | sodium(1+) [extracellular space] <=> sodium(1+) [periplasm] | several | - | EBJEKACP_00247 or EBJEKACP_00962 or EBJEKACP_01384 or EBJEKACP_02147 | -
MOBDtex: molybdate transport via diffusion (extracellular to periplasm) | molybdate [extracellular space] <=> molybdate [periplasm] | several | - | EBJEKACP_00247 or EBJEKACP_00962 or EBJEKACP_01384 or EBJEKACP_02147 | -
NI2tex: nickel transport via diffusion (extracellular to periplasm) | nickel(2+) [extracellular space] <=> nickel(2+) [periplasm] | several | - | EBJEKACP_00247 or EBJEKACP_00962 or EBJEKACP_01384 or EBJEKACP_02147 | -
NACtex: Nicotinic acid transport via diffusion (extracellular to periplasm) | nicotinate [extracellular space] <=> nicotinate [periplasm] | several | - | EBJEKACP_00247 or EBJEKACP_00962 or EBJEKACP_01384 or EBJEKACP_02147 | -
NH4tex: ammonia transport via diffusion (extracellular to periplasm) | ammonium [extracellular space] <=> ammonium [periplasm] | several | - | EBJEKACP_01384 or EBJEKACP_02147 or EBJEKACP_00247 or EBJEKACP_00962 | -
H2O2tex: hydrogen peroxide transport via diffusion (external) | hydrogen peroxide [extracellular space] <=> hydrogen peroxide [periplasm] | several | - | EBJEKACP_00247 or EBJEKACP_00962 or EBJEKACP_01384 or EBJEKACP_02147 | -
ADEtex: adenine transport via diffusion (extracellular to periplasm) | adenine [extracellular space] <=> adenine [periplasm] | several | - | EBJEKACP_00247 or EBJEKACP_00962 or EBJEKACP_01384 or EBJEKACP_02147 | -
ASO3tex: arsenite transport via diffusion (extracellular to periplasm) | arsenite(3-) [extracellular space] <=> arsenite(3-) [periplasm] | several | - | EBJEKACP_00247 or EBJEKACP_00962 or EBJEKACP_01384 or EBJEKACP_02147 | -
AGMtex: agmatine transport via diffusion (extracellular to periplasm) | agmatinium(2+) [extracellular space] <=> agmatinium(2+) [periplasm] | several | - | EBJEKACP_00247 or EBJEKACP_00962 or EBJEKACP_01384 or EBJEKACP_02147 | -
ALAtex: L-alanine transport via diffusion (extracellular to periplasm) | L-alanine [extracellular space] <=> L-alanine [periplasm] | several | - | EBJEKACP_00247 or EBJEKACP_01384 or EBJEKACP_02147 or EBJEKACP_00962 | -
BALAtex: beta-alanine transport via diffusion (extracellular to periplasm) | beta-alanine [extracellular space] <=> beta-alanine [periplasm] | several | - | EBJEKACP_00247 or EBJEKACP_00962 or EBJEKACP_01384 or EBJEKACP_02147 | -
DALAtex: D-Alanine transport via diffusion (extracellular to periplasm) | D-alanine [extracellular space] <=> D-alanine [periplasm] | several | - | EBJEKACP_00247 or EBJEKACP_00962 or EBJEKACP_01384 or EBJEKACP_02147 | -
MANGLYCtex: 2-O-alpha-mannosyl-D-glycerate transport via diffusion (extracellular to periplasm) | 2-(alpha-D-mannosyl)-D-glycerate [extracellular space] <=> 2-(alpha-D-mannosyl)-D-glycerate [periplasm] | several | - | EBJEKACP_00247 or EBJEKACP_00962 or EBJEKACP_01384 or EBJEKACP_02147 | -
AMPtex: AMP transport via diffusion (extracellular to periplasm) | adenosine 5'-monophosphate(2-) [extracellular space] <=> adenosine 5'-monophosphate(2-) [periplasm] | several | - | EBJEKACP_02147 or EBJEKACP_00247 or EBJEKACP_00962 or EBJEKACP_01384 | -
FRUURtex: D-fructuronate transport via diffusion (extracellular) | D-fructofuranuronate [extracellular space] <=> D-fructofuranuronate [periplasm] | several | - | EBJEKACP_00247 or EBJEKACP_00962 or EBJEKACP_01384 or EBJEKACP_02147 | -
ARBtex: L-arabinose transport via diffusion (extracellular to periplasm) | aldehydo-L-arabinose [extracellular space] <=> aldehydo-L-arabinose [periplasm] | several | - | EBJEKACP_00247 or EBJEKACP_00962 or EBJEKACP_01384 or EBJEKACP_02147 | -
ARGtex: L-arginine transport via diffusion (extracellular to periplasm) | L-argininium(1+) [extracellular space] <=> L-argininium(1+) [periplasm] | several | - | EBJEKACP_00247 or EBJEKACP_00962 or EBJEKACP_01384 or EBJEKACP_02147 | -
ASCBtex: L-ascorbate transport via diffusion (extracellular to periplasm) | L-ascorbic acid [extracellular space] <=> L-ascorbic acid [periplasm] | several | - | EBJEKACP_00247 or EBJEKACP_00962 or EBJEKACP_01384 or EBJEKACP_02147 | -
GLYCAtex: D-glycerate transport via diffusion (extracellular to periplasm) | D-glycerate [extracellular space] <=> D-glycerate [periplasm] | several | - | EBJEKACP_00247 or EBJEKACP_00962 or EBJEKACP_01384 or EBJEKACP_02147 | -
BUTtex: Butyrate transport via diffusion (extracellular to periplasm) | butyrate [extracellular space] <=> butyrate [periplasm] | several | - | EBJEKACP_00247 or EBJEKACP_00962 or EBJEKACP_01384 or EBJEKACP_02147 | -
CHLtex: choline transport via diffusion (extracellular to periplasm) | choline [extracellular space] <=> choline [periplasm] | several | - | EBJEKACP_00247 or EBJEKACP_00962 or EBJEKACP_01384 or EBJEKACP_02147 | -
MMETtex: S-methyl-L-methionine transport via diffusion (extracellular to periplasm) | S-methyl-L-methionine [extracellular space] <=> S-methyl-L-methionine [periplasm] | several | - | EBJEKACP_00247 or EBJEKACP_00962 or EBJEKACP_01384 or EBJEKACP_02147 | -
FE3tex: iron (III) transport via diffusion (extracellular to periplasm) | iron(3+) [extracellular space] <=> iron(3+) [periplasm] | several | - | EBJEKACP_00247 or EBJEKACP_00962 or EBJEKACP_01384 or EBJEKACP_02147 | -
MG2tex: magnesium (Mg+2) transport via diffusion (extracellular to periplasm) | magnesium(2+) [extracellular space] <=> magnesium(2+) [periplasm] | several | - | EBJEKACP_00247 or EBJEKACP_00962 or EBJEKACP_01384 or EBJEKACP_02147 | -
Zn2tex: zinc (Zn+2) transport via diffusion (extracellular to periplasm) | zinc(2+) [extracellular space] <=> zinc(2+) [periplasm] | several | - | EBJEKACP_00247 or EBJEKACP_00962 or EBJEKACP_01384 or EBJEKACP_02147 | -
CD2tex: cadmium (Cd+2) transport via diffusion (extracellular to periplasm) | cadmium(2+) [extracellular space] <=> cadmium(2+) [periplasm] | several | - | EBJEKACP_00247 or EBJEKACP_00962 or EBJEKACP_01384 or EBJEKACP_02147 | -
CO2tex: CO2 transport via diffusion (extracellular to periplasm) | CO2 [extracellular space] <=> CO2 [periplasm] | several | - | EBJEKACP_00247 or EBJEKACP_00962 or EBJEKACP_01384 or EBJEKACP_02147 | -
CRNtex: L-carnitine transport via diffusion (extracellular to periplasm) | (R)-carnitine [extracellular space] <=> (R)-carnitine [periplasm] | several | - | EBJEKACP_00247 or EBJEKACP_00962 or EBJEKACP_01384 or EBJEKACP_02147 | -
COBALT2tex: cobalt (Co+2) transport via diffusion (extracellular to periplasm) | cobalt(2+) [extracellular space] <=> cobalt(2+) [periplasm] | several | - | EBJEKACP_00247 or EBJEKACP_00962 or EBJEKACP_01384 or EBJEKACP_02147 | -
DINStex: deoxyinosine transport via diffusion (extracellular to periplasm) | 2'-deoxyinosine [extracellular space] <=> 2'-deoxyinosine [periplasm] | several | - | EBJEKACP_00247 or EBJEKACP_00962 or EBJEKACP_01384 or EBJEKACP_02147 | -
DIMPtex: dIMP transport via diffusion (extracellular to periplasm) | 2'-deoxyinosine 5'-phosphate(2-) [extracellular space] <=> 2'-deoxyinosine 5'-phosphate(2-) [periplasm] | several | - | EBJEKACP_00247 or EBJEKACP_00962 or EBJEKACP_01384 or EBJEKACP_02147 | -
DMStex: Dimethyl sulfide transport via diffusion (extracellular to periplasm) | dimethyl sulfide [extracellular space] <=> dimethyl sulfide [periplasm] | several | - | EBJEKACP_00247 or EBJEKACP_00962 or EBJEKACP_01384 or EBJEKACP_02147 | -
CSNtex: cytosine transport via diffusion (extracellular to periplasm) | cytosine [extracellular space] <=> cytosine [periplasm] | several | - | EBJEKACP_00247 or EBJEKACP_00962 or EBJEKACP_01384 or EBJEKACP_02147 | -
CYNTtex: Cyanate transport via diffusion (extracellular to periplasm) | cyanate [extracellular space] <=> cyanate [periplasm] | several | - | EBJEKACP_02147 or EBJEKACP_00247 or EBJEKACP_00962 or EBJEKACP_01384 | -
HG2tex: mercury (Hg+2) transport via diffusion (extracellular to periplasm) | mercury(2+) [extracellular space] <=> mercury(2+) [periplasm] | several | - | EBJEKACP_00247 or EBJEKACP_00962 or EBJEKACP_01384 or EBJEKACP_02147 | -
XTSNtex: xanthosine transport via diffusion (extracellular to periplasm) | xanthosine [extracellular space] <=> xanthosine [periplasm] | several | - | EBJEKACP_00247 or EBJEKACP_00962 or EBJEKACP_01384 or EBJEKACP_02147 | -
CYStex: L-cysteine transport via diffusion (extracellular to periplasm) | L-cysteine zwitterion [extracellular space] <=> L-cysteine zwitterion [periplasm] | several | - | EBJEKACP_00247 or EBJEKACP_00962 or EBJEKACP_01384 or EBJEKACP_02147 | -
CYTDtex: cytidine transport via diffusion (extracellular to periplasm) | cytidine [extracellular space] <=> cytidine [periplasm] | several | - | EBJEKACP_00247 or EBJEKACP_00962 or EBJEKACP_01384 or EBJEKACP_02147 | -
DHAtex: Dihydroxyacetone transport via diffusion (extracellular to periplasm) | dihydroxyacetone [extracellular space] <=> dihydroxyacetone [periplasm] | several | - | EBJEKACP_00247 or EBJEKACP_00962 or EBJEKACP_01384 or EBJEKACP_02147 | -
ETOHtex: ethanol transport via diffusion (extracellular to periplasm) | ethanol [extracellular space] <=> ethanol [periplasm] | several | - | EBJEKACP_00247 or EBJEKACP_00962 or EBJEKACP_01384 or EBJEKACP_02147 | -
DCAtex: Decanoate transport via diffusion (extracellular to periplasm) | decanoate [extracellular space] <=> decanoate [periplasm] | several | - | EBJEKACP_00247 or EBJEKACP_00962 or EBJEKACP_01384 or EBJEKACP_02147 | -
ACACtex: acetoacetate transport via diffusion (extracellular to periplasm) | acetoacetate [extracellular space] <=> acetoacetate [periplasm] | several | - | EBJEKACP_00247 or EBJEKACP_00962 or EBJEKACP_01384 or EBJEKACP_02147 | -
DGSNtex: deoxyguanosine transport via diffusion (extracellular to periplasm) | 2'-deoxyguanosine [extracellular space] <=> 2'-deoxyguanosine [periplasm] | several | - | EBJEKACP_00247 or EBJEKACP_00962 or EBJEKACP_01384 or EBJEKACP_02147 | -
H2Stex: h2s transport via diffusion (extracellular to periplasm) | hydrogen sulfide [extracellular space] <=> hydrogen sulfide [periplasm] | several | - | EBJEKACP_01384 or EBJEKACP_02147 or EBJEKACP_00247 or EBJEKACP_00962 | -
TYMtex: tyramine transport via diffusion (extracellular to periplasm) | tyraminium [extracellular space] <=> tyraminium [periplasm] | several | - | EBJEKACP_00247 or EBJEKACP_00962 or EBJEKACP_01384 or EBJEKACP_02147 | -
CMPtex: CMP transport via diffusion (extracellular to periplasm) | cytidine 5'-monophosphate(2-) [extracellular space] <=> cytidine 5'-monophosphate(2-) [periplasm] | several | - | EBJEKACP_00247 or EBJEKACP_00962 or EBJEKACP_01384 or EBJEKACP_02147 | -
DUMPtex: dUMP transport via diffusion (extracellular to periplasm) | dUMP(2-) [extracellular space] <=> dUMP(2-) [periplasm] | several | - | EBJEKACP_00247 or EBJEKACP_00962 or EBJEKACP_01384 or EBJEKACP_02147 | -
XMPtex: XMP transport via diffusion (extracellular to periplasm) | 5'-xanthylate(2-) [extracellular space] <=> 5'-xanthylate(2-) [periplasm] | several | - | EBJEKACP_00247 or EBJEKACP_00962 or EBJEKACP_01384 or EBJEKACP_02147 | -
FALDtex: formaldehyde transport via diffusion (extracellular to periplasm) | formaldehyde [extracellular space] <=> formaldehyde [periplasm] | several | - | EBJEKACP_00247 or EBJEKACP_00962 or EBJEKACP_01384 or EBJEKACP_02147 | -
CU2tex: copper (Cu+2) transport via diffusion (extracellular to periplasm) | copper(2+) [extracellular space] <=> copper(2+) [periplasm] | several | - | EBJEKACP_01384 or EBJEKACP_02147 or EBJEKACP_00247 or EBJEKACP_00962 | -
CLtex: chloride (Cl-1) transport via diffusion (extracellular to periplasm) | chloride [extracellular space] <=> chloride [periplasm] | several | - | EBJEKACP_00247 or EBJEKACP_00962 or EBJEKACP_01384 or EBJEKACP_02147 | -
CYSDtex: D-cysteine transport via diffusion (extracellular to periplasm) | D-cysteine zwitterion [extracellular space] <=> D-cysteine zwitterion [periplasm] | several | - | EBJEKACP_00247 or EBJEKACP_00962 or EBJEKACP_01384 or EBJEKACP_02147 | -
GMPtex: GMP transport via diffusion (extracellular to periplasm) | guanosine 5'-monophosphate(2-) [extracellular space] <=> guanosine 5'-monophosphate(2-) [periplasm] | several | - | EBJEKACP_02147 or EBJEKACP_00247 or EBJEKACP_00962 or EBJEKACP_01384 | -
IMPtex: IMP transport via diffusion (extracellular to periplasm) | IMP(2-) [extracellular space] <=> IMP(2-) [periplasm] | several | - | EBJEKACP_00247 or EBJEKACP_00962 or EBJEKACP_01384 or EBJEKACP_02147 | -
G3PItex: glycero-3-phospho-1-inositol transport via diffusion (extracellular to periplasm) | 1-(sn-glycero-3-O-phosphonato)-1D-myo-inositol [extracellular space] <=> 1-(sn-glycero-3-O-phosphonato)-1D-myo-inositol [periplasm] | several | - | EBJEKACP_00247 or EBJEKACP_00962 or EBJEKACP_01384 or EBJEKACP_02147 | -
G3PGtex: glycerophoglycerol transport via diffusion (extracellular to periplasm) | sn-glycero-3-phosphoglycerol(1-) [extracellular space] <=> sn-glycero-3-phosphoglycerol(1-) [periplasm] | several | - | EBJEKACP_00247 or EBJEKACP_00962 or EBJEKACP_01384 or EBJEKACP_02147 | -
G3PEtex: glycero-3-phosphoethanolamine transport via diffusion (extracellular to periplasm) | glycerophosphatidylethanolamine [extracellular space] <=> glycerophosphatidylethanolamine [periplasm] | several | - | EBJEKACP_00962 or EBJEKACP_01384 or EBJEKACP_02147 or EBJEKACP_00247 | -
G3PCtex: glycero-3-phosphocholine transport via diffusion (extracellular to periplasm) | choline alfoscerate [extracellular space] <=> choline alfoscerate [periplasm] | several | - | EBJEKACP_00247 or EBJEKACP_00962 or EBJEKACP_01384 or EBJEKACP_02147 | -
UMPtex: UMP transport via diffusion (extracellular to periplasm) | uridine 5'-monophosphate(2-) [extracellular space] <=> uridine 5'-monophosphate(2-) [periplasm] | several | - | EBJEKACP_00962 or EBJEKACP_01384 or EBJEKACP_02147 or EBJEKACP_00247 | -
G1Ptex: D-glucose 1-phosphate transport via diffusion | D-glucopyranose 1-phosphate(2-) [extracellular space] <=> D-glucopyranose 1-phosphate(2-) [periplasm] | several | - | EBJEKACP_00247 or EBJEKACP_00962 or EBJEKACP_01384 or EBJEKACP_02147 | -
SKMtex: shikimate transport via diffusion (extracellular to periplasm) | shikimate [extracellular space] <=> shikimate [periplasm] | several | - | EBJEKACP_00247 or EBJEKACP_00962 or EBJEKACP_01384 or EBJEKACP_02147 | -
MNtex: Manganese (Mn+2) transport via diffusion (extracellular to periplasm) | manganese(2+) [extracellular space] <=> manganese(2+) [periplasm] | several | - | EBJEKACP_00247 or EBJEKACP_00962 or EBJEKACP_01384 or EBJEKACP_02147 | -
GAL1Ptex: D-galactose 1-phosphate transport via diffusion (extracellular to periplasm) | alpha-D-galactose 1-phosphate(2-) [extracellular space] <=> alpha-D-galactose 1-phosphate(2-) [periplasm] | several | - | EBJEKACP_00247 or EBJEKACP_00962 or EBJEKACP_01384 or EBJEKACP_02147 | -
O2Stex: superoxide anion transport via diffusion (extracellular to periplasm) | superoxide [extracellular space] <=> superoxide [periplasm] | several | - | EBJEKACP_01384 or EBJEKACP_02147 or EBJEKACP_00247 or EBJEKACP_00962 | -
HOMtex: L-homoserine transport via diffusion (extracellular to periplasm) | L-homoserine [extracellular space] <=> L-homoserine [periplasm] | several | - | EBJEKACP_00247 or EBJEKACP_00962 or EBJEKACP_01384 or EBJEKACP_02147 | -
SO2tex: SO2 transport via diffusion (extracellular to periplasm) | sulfur dioxide [extracellular space] <=> sulfur dioxide [periplasm] | several | - | EBJEKACP_00247 or EBJEKACP_00962 or EBJEKACP_01384 or EBJEKACP_02147 | -
DAMPtex: dAMP transport via diffusion (extracellular to periplasm) | 2'-deoxyadenosine 5'-monophosphate(2-) [extracellular space] <=> 2'-deoxyadenosine 5'-monophosphate(2-) [periplasm] | several | - | EBJEKACP_00247 or EBJEKACP_00962 or EBJEKACP_01384 or EBJEKACP_02147 | -
DCMPtex: dCMP transport via diffusion (extracellular to periplasm) | 2'-deoxycytosine 5'-monophosphate(2-) [extracellular space] <=> 2'-deoxycytosine 5'-monophosphate(2-) [periplasm] | several | - | EBJEKACP_00247 or EBJEKACP_00962 or EBJEKACP_01384 or EBJEKACP_02147 | -
DGMPtex: dGMP transport via diffusion (extracellular to periplasm) | 2'-deoxyguanosine 5'-monophosphate(2-) [extracellular space] <=> 2'-deoxyguanosine 5'-monophosphate(2-) [periplasm] | several | - | EBJEKACP_00247 or EBJEKACP_00962 or EBJEKACP_01384 or EBJEKACP_02147 | -
DTMPtex: dTMP transport via diffusion (extracellular to periplasm) | dTMP(2-) [extracellular space] <=> dTMP(2-) [periplasm] | several | - | EBJEKACP_00247 or EBJEKACP_00962 or EBJEKACP_01384 or EBJEKACP_02147 | -
ACSERtex: O-Acetyl-L-serine transport via diffusion (extracellular to periplasm) | O-acetyl-L-serine [extracellular space] <=> O-acetyl-L-serine [periplasm] | several | - | EBJEKACP_01384 or EBJEKACP_02147 or EBJEKACP_00247 or EBJEKACP_00962 | -
ALAALAtex: D-alanyl-D-alanine (DalaDala) transport via diffusion (extracellular to periplasm) | D-alanyl-D-alanine zwitterion [extracellular space] <=> D-alanyl-D-alanine zwitterion [periplasm] | several | - | EBJEKACP_00247 or EBJEKACP_00962 or EBJEKACP_01384 or EBJEKACP_02147 | -
MALtex: Malate transport via diffusion (extracellular to periplasm) | (S)-malate(2-) [extracellular space] <=> (S)-malate(2-) [periplasm] | several | - | EBJEKACP_00247 or EBJEKACP_00962 or EBJEKACP_01384 or EBJEKACP_02147 | -
NO3tex: nitrate transport via diffusion (extracellular to periplasm) | nitrate [extracellular space] <=> nitrate [periplasm] | several | - | EBJEKACP_01384 or EBJEKACP_00247 or EBJEKACP_00962 or EBJEKACP_02147 | -
RIBtex: ribose transport via diffusion (extracellular to periplasm) | D-ribofuranose [extracellular space] <=> D-ribofuranose [periplasm] | several | - | EBJEKACP_00247 or EBJEKACP_00962 or EBJEKACP_01384 or EBJEKACP_02147 | -
THMtex: Thiamine transport via diffusion (extracellular to periplasm) | thiamine(1+) [extracellular space] <=> thiamine(1+) [periplasm] | several | - | EBJEKACP_00247 or EBJEKACP_00962 or EBJEKACP_01384 or EBJEKACP_02147 | -
XYLUtex: L-xylulose transport via diffusion (extracellular to periplasm) | L-xylulose [extracellular space] <=> L-xylulose [periplasm] | several | - | EBJEKACP_00247 or EBJEKACP_00962 or EBJEKACP_01384 or EBJEKACP_02147 | -
ALLtex: Allose transport via diffusion (extracellular to periplasm) | aldehydo-D-allose [extracellular space] <=> aldehydo-D-allose [periplasm] | several | - | EBJEKACP_00962 or EBJEKACP_00247 or EBJEKACP_01384 or EBJEKACP_02147 | -
34dhpactex: dihydroxyphenylacetaldehyde transport via diffusion (extracellular to periplasm) | 3,4-dihydroxyphenylacetaldehyde [extracellular space] <=> 3,4-dihydroxyphenylacetaldehyde [periplasm] | several | - | EBJEKACP_00247 or EBJEKACP_00962 or EBJEKACP_01384 or EBJEKACP_02147 | -
PROtex: L-proline transport via diffusion (extracellular to periplasm) | L-proline [extracellular space] <=> L-proline [periplasm] | several | - | EBJEKACP_01384 or EBJEKACP_02147 or EBJEKACP_00247 or EBJEKACP_00962 | -
GSNtex: guanosine transport via diffusion (extracellular to periplasm) | guanosine [extracellular space] <=> guanosine [periplasm] | several | - | EBJEKACP_00247 or EBJEKACP_00962 or EBJEKACP_01384 or EBJEKACP_02147 | -
SBTtex: D-sorbitol transport via diffusion (extracellular to periplasm) | D-glucitol [extracellular space] <=> D-glucitol [periplasm] | several | - | EBJEKACP_00247 or EBJEKACP_00962 or EBJEKACP_01384 or EBJEKACP_02147 | -
FORtex: formate transport via diffusion (extracellular to periplasm) | formate [extracellular space] <=> formate [periplasm] | several | - | EBJEKACP_00247 or EBJEKACP_00962 or EBJEKACP_01384 or EBJEKACP_02147 | -
AKGtex: alpha-ketoglutarate transport via diffusion (extracellular to periplasm) | 2-oxoglutarate(2-) [extracellular space] <=> 2-oxoglutarate(2-) [periplasm] | several | - | EBJEKACP_00247 or EBJEKACP_00962 or EBJEKACP_01384 or EBJEKACP_02147 | -
ALLTNtex: allantoin transport via diffusion (extracellular to periplasm) | 1-(5-hydroxy-2-oxo-2,3-dihydroimidazol-4-yl)urea [extracellular space] <=> 1-(5-hydroxy-2-oxo-2,3-dihydroimidazol-4-yl)urea [periplasm] | several | - | EBJEKACP_00247 or EBJEKACP_00962 or EBJEKACP_01384 or EBJEKACP_02147 | -
ASNtex: L-asparagine transport via diffusion (extracellular to periplasm) | L-asparagine [extracellular space] <=> L-asparagine [periplasm] | several | - | EBJEKACP_00247 or EBJEKACP_00962 or EBJEKACP_01384 or EBJEKACP_02147 | -
PPALtex: propanal transport via diffusion (extracellular to periplasm) | propanal [extracellular space] <=> propanal [periplasm] | several | - | EBJEKACP_00247 or EBJEKACP_00962 or EBJEKACP_01384 or EBJEKACP_02147 | -
CA2tex: calcium (Ca+2) transport via diffusion (extracellular to periplasm) | calcium(2+) [extracellular space] <=> calcium(2+) [periplasm] | several | 3.6.3.8 | EBJEKACP_00247 or EBJEKACP_00962 or EBJEKACP_01384 or EBJEKACP_02147 | -
CUtex: copper (Cu+1) transport via diffusion (extracellular to periplasm) | copper(1+) [extracellular space] <=> copper(1+) [periplasm] | several | - | EBJEKACP_00247 or EBJEKACP_00962 or EBJEKACP_01384 or EBJEKACP_02147 | -
12PPDRtex: (R)-Propane-1,2-diol transport via diffusion (extracellular to periplasm) | (R)-propane-1,2-diol [extracellular space] <=> (R)-propane-1,2-diol [periplasm] | several | - | EBJEKACP_00247 or EBJEKACP_00962 or EBJEKACP_01384 or EBJEKACP_02147 | -
PROGLYtex: L-Prolinylglycine transport via diffusion (extracellular to periplasm) | L-prolinylglycine zwitterion [extracellular space] <=> L-prolinylglycine zwitterion [periplasm] | several | - | EBJEKACP_00247 or EBJEKACP_00962 or EBJEKACP_01384 or EBJEKACP_02147 | -
F6Ptex: fructose 6-phosphate transport via diffusion (extracellular to periplasm) | beta-D-fructofuranose 6-phosphate(2-) [extracellular space] <=> beta-D-fructofuranose 6-phosphate(2-) [periplasm] | several | - | EBJEKACP_00247 or EBJEKACP_00962 or EBJEKACP_01384 or EBJEKACP_02147 | -
GAMAN6Ptex: D-glucosamine 6-phosphate transport via diffusion (extracellular to periplasm) | alpha-D-glucosamine 6-phosphate(1-) [extracellular space] <=> alpha-D-glucosamine 6-phosphate(1-) [periplasm] | several | - | EBJEKACP_00247 or EBJEKACP_00962 or EBJEKACP_01384 or EBJEKACP_02147 | -
CGLYtex: L-Cysteinylglycine transport via diffusion (extracellular to periplasm) | L-cysteinylglycine zwitterion [extracellular space] <=> L-cysteinylglycine zwitterion [periplasm] | several | - | EBJEKACP_00247 or EBJEKACP_00962 or EBJEKACP_01384 or EBJEKACP_02147 | -
GTHOXtex: glutathione (ox) transport via diffusion (extracellular to periplasm) | glutathione disulfide(2-) [extracellular space] <=> glutathione disulfide(2-) [periplasm] | several | - | EBJEKACP_00247 or EBJEKACP_00962 or EBJEKACP_01384 or EBJEKACP_02147 | -
GTHRDtex: glutathione transport via diffusion (extracellular to periplasm) | glutathionate(1-) [extracellular space] <=> glutathionate(1-) [periplasm] | several | - | EBJEKACP_00247 or EBJEKACP_00962 or EBJEKACP_01384 or EBJEKACP_02147 | -
GALCTNLtex: L-galactonate transport via diffusion (extracellular to periplasm) | L-galactonate [extracellular space] <=> L-galactonate [periplasm] | several | - | EBJEKACP_02147 or EBJEKACP_01384 or EBJEKACP_00962 or EBJEKACP_00247 | -
MALDtex: D-Malate transport via diffusion (extracellular to periplasm) | (R)-malate(2-) [extracellular space] <=> (R)-malate(2-) [periplasm] | several | - | EBJEKACP_01384 or EBJEKACP_02147 or EBJEKACP_00247 or EBJEKACP_00962 | -
OROTtex: Orotate transport via diffusion (extracellular to periplasm) | orotate [extracellular space] <=> orotate [periplasm] | several | - | EBJEKACP_01384 or EBJEKACP_00962 or EBJEKACP_02147 or EBJEKACP_00247 | -
5DGLCNtex: 5-Dehydro-D-gluconate transport via diffusion (extracellular to periplasm) | 5-dehydro-D-gluconate [extracellular space] <=> 5-dehydro-D-gluconate [periplasm] | several | - | EBJEKACP_01384 or EBJEKACP_00247 or EBJEKACP_00962 or EBJEKACP_02147 | -
TUNGStex: tungstate transport via diffusion (extracellular to periplasm) | tungstate [extracellular space] <=> tungstate [periplasm] | several | - | EBJEKACP_00962 or EBJEKACP_02147 or EBJEKACP_01384 or EBJEKACP_00247 | -
5MTRtex: 5-Methylthio-D-ribose transport via proton diffusion (extracellular to periplasm) | S-methyl-5-thio-D-ribofuranose [extracellular space] <=> S-methyl-5-thio-D-ribofuranose [periplasm] | several | - | EBJEKACP_01384 or EBJEKACP_00962 or EBJEKACP_02147 or EBJEKACP_00247 | -
PPAtex: propionate transport via diffusion | propionate [extracellular space] <=> propionate [periplasm] | several | - | EBJEKACP_00247 or EBJEKACP_01384 or EBJEKACP_00962 or EBJEKACP_02147 | -
PSCLYStex: psicoselysine transporter via diffusion (extracellular) | psicosyllysine(1+) [extracellular space] <=> psicosyllysine(1+) [periplasm] | several | - | EBJEKACP_00962 or EBJEKACP_02147 or EBJEKACP_01384 or EBJEKACP_00247 | -
THYMtex: thymine transport via diffusion (extracellular to periplasm) | thymine [extracellular space] <=> thymine [periplasm] | several | - | EBJEKACP_00247 or EBJEKACP_01384 or EBJEKACP_02147 or EBJEKACP_00962 | -
LALADGLUtex: L-alanyl-D-glutamate transport via diffusion (extracellular to periplasm) | L-alanyl-D-glutamate(1-) [extracellular space] <=> L-alanyl-D-glutamate(1-) [periplasm] | several | - | EBJEKACP_02147 or EBJEKACP_01384 or EBJEKACP_00247 or EBJEKACP_00962 | -
3HPPtex: 3-hydroxypropionate transport via diffusion (extracellular to periplasm) | 3-hydroxypropionate [extracellular space] <=> 3-hydroxypropionate [periplasm] | several | - | EBJEKACP_01384 or EBJEKACP_00962 or EBJEKACP_02147 or EBJEKACP_00247 | -
MINCYCtex: Minocycline transport via diffusion (extracellular to periplasm) | minocycline zwitterion [extracellular space] <=> minocycline zwitterion [periplasm] | several | - | EBJEKACP_01384 or EBJEKACP_00247 or EBJEKACP_00962 or EBJEKACP_02147 | -
DOXRBCNtex: Doxorubicin transport via diffusion (extracellular to periplasm) | doxorubicin [extracellular space] <=> doxorubicin [periplasm] | several | - | EBJEKACP_00962 or EBJEKACP_02147 or EBJEKACP_01384 or EBJEKACP_00247 | -
SELtex: selenate transport via diffusion (extracellular to periplasm) | selenate [extracellular space] <=> selenate [periplasm] | several | - | EBJEKACP_01384 or EBJEKACP_00962 or EBJEKACP_02147 or EBJEKACP_00247 | -
MEOHtex: Methanol transport via diffusion (extracellular to periplasm) | methanol [extracellular space] <=> methanol [periplasm] | several | - | EBJEKACP_00962 or EBJEKACP_01384 or EBJEKACP_02147 or EBJEKACP_00247 | -
TTRCYCtex: Tetracycline transport via diffusion (extracellular to periplasm) | tetracycline zwitterion [extracellular space] <=> tetracycline zwitterion [periplasm] | several | - | EBJEKACP_00962 or EBJEKACP_00247 or EBJEKACP_01384 or EBJEKACP_02147 | -
CMtex: Chloramphenicol transport via diffusion (extracellular to periplasm) | chloramphenicol [extracellular space] <=> chloramphenicol [periplasm] | several | - | EBJEKACP_02147 or EBJEKACP_00962 or EBJEKACP_01384 or EBJEKACP_00247 | -
LALALGLUtex: L-alanyl-L-glutamate transport via diffusion (extracellular to periplasm) | L-alanyl-L-glutamate(1-) [extracellular space] <=> L-alanyl-L-glutamate(1-) [periplasm] | several | - | EBJEKACP_01384 or EBJEKACP_00247 or EBJEKACP_00962 or EBJEKACP_02147 | -
SLNTtex: selenite transport via diffusion (extracellular to periplasm) | selenite(2-) [extracellular space] <=> selenite(2-) [periplasm] | several | - | EBJEKACP_01384 or EBJEKACP_00962 or EBJEKACP_02147 or EBJEKACP_00247 | -
TARTRDtex: D-tartrate transport via diffusion (extracellular to periplasm) | D-tartrate(2-) [extracellular space] <=> D-tartrate(2-) [periplasm] | several | - | EBJEKACP_01384 or EBJEKACP_02147 or EBJEKACP_00247 or EBJEKACP_00962 | -
BTNtex: Biotin transport via diffusion (extracellular to periplasm) | biotinate [extracellular space] <=> biotinate [periplasm] | several | - | EBJEKACP_02147 or EBJEKACP_01384 or EBJEKACP_00247 or EBJEKACP_00962 | -
ARBTtex: arbutin transport via diffusion (extracellular to periplasm) | hydroquinone O-beta-D-glucopyranoside [extracellular space] => hydroquinone O-beta-D-glucopyranoside [periplasm] | several | - | EBJEKACP_02147 or EBJEKACP_00962 or EBJEKACP_01384 or EBJEKACP_00247 | -
PYDXtex: pyridoxal transport via diffusion (extracellular) | pyridoxal [extracellular space] <=> pyridoxal [periplasm] | several | - | EBJEKACP_02147 or EBJEKACP_00962 or EBJEKACP_01384 or EBJEKACP_00247 | -
PYDXNtex: pyridoxine transport via diffusion (extracellular) | pyridoxine [extracellular space] <=> pyridoxine [periplasm] | several | - | EBJEKACP_02147 or EBJEKACP_00962 or EBJEKACP_01384 or EBJEKACP_00247 | -
DXYLONtex: D-xylonate transport via diffusion (extracellular) | D-xylonate [extracellular space] <=> D-xylonate [periplasm] | several | - | EBJEKACP_01384 or EBJEKACP_00962 or EBJEKACP_02147 | -
PYDAMtex: pyridoxamine transport via diffusion (extracellular) | pyridoxaminium(1+) [extracellular space] <=> pyridoxaminium(1+) [periplasm] | several | - | EBJEKACP_02147 or EBJEKACP_00962 or EBJEKACP_01384 or EBJEKACP_00247 | -
PSURItex: Pseudouridine transport via diffusion (extracellular to periplasm) | pseudouridine [extracellular space] <=> pseudouridine [periplasm] | several | - | EBJEKACP_00962 or EBJEKACP_01384 or EBJEKACP_02147 or EBJEKACP_00247 | -
CHTBStex: chitobiose transport via diffusion (extracellular to periplasm) | N,N'-diacetylchitobiose [extracellular space] <=> N,N'-diacetylchitobiose [periplasm] | several | - | EBJEKACP_02147 or EBJEKACP_00962 or EBJEKACP_01384 or EBJEKACP_00247 or EBJEKACP_00644 | -
CRNDtex: D-carnitine transport via diffusion (extracellular to periplasm) | (S)-carnitine [extracellular space] <=> (S)-carnitine [periplasm] | several | - | EBJEKACP_01384 or EBJEKACP_02147 or EBJEKACP_00247 or EBJEKACP_00962 | -
CLBtex: Cellobiose transport via diffusion (extracellular to periplasm) | cellobiose [extracellular space] <=> cellobiose [periplasm] | several | - | EBJEKACP_00247 or EBJEKACP_01384 or EBJEKACP_00962 or EBJEKACP_02147 | -
URATEtex: uric acid transport | 7H-purine-2,6,8-triol [extracellular space] <=> 7H-purine-2,6,8-triol [periplasm] | several | - | EBJEKACP_02147 or EBJEKACP_00247 or EBJEKACP_00962 or EBJEKACP_01384 | -
Ftex: Fluoride transport via diffusion | fluoride [periplasm] <=> fluoride [extracellular space] | several | - | EBJEKACP_00247 or EBJEKACP_00962 or EBJEKACP_02147 or EBJEKACP_01384 | -
CYSItex: L cystine transport via diffusion extracellular to periplasm | L-cystine [extracellular space] <=> L-cystine [periplasm] | several | - | EBJEKACP_00962 or EBJEKACP_00247 or EBJEKACP_01384 or EBJEKACP_02147 | -
QUIN2tex: Quinate transport via diffusion (extracellular to periplasm) | (-)-quinic acid [extracellular space] <=> (-)-quinic acid [periplasm] | several | - | EBJEKACP_02147 or EBJEKACP_01384 or EBJEKACP_00247 or EBJEKACP_00962 | -